AGORA2 Streptococcus mutans TCI 125: Fatty acid oxidation
Organism: Streptococcus mutans TCI 125
11 reactions and 11 genes.

reaction | equation | compartment | EC | gene rule | PMID
Acetyl Coenzyme A Carboxylase | Acetyl-CoA + ATP + Bicarbonate -> ADP + H+ + Malonyl-CoA + phosphate | cytosol | 6.4.1.2 | K75_RS0104525 | -
Malonyl Coenzyme A-Acp Transacylase | acyl carrier protein + Malonyl-CoA <-> CoA + Malonyl-[acyl-carrier protein] | cytosol | 2.3.1.85 | K75_RS0105910 or WP_002271043.1 or K75_RS0107695 or K75_RS0105950 | -
Acylcoa Hydrolase, Cis, Cis-11, 14-Eicosadienoyl Coenzyme A | cis,cis-11,14-eicosadienoyl-CoA + H2O -> CoA + Cis,Cis-11,14-Eicosadienoic Acid + H+ | cytosol | - | WP_002265175.1 or K75_RS0100530 | -
(13Z,16Z)-Docosadi-13,16-enoyl-CoA hydrolase | (13Z,16Z)-Docosadi-13,16-enoyl-CoA + H2O <-> CoA + 13,16-Docosadienoic acid + 2 H+ | cytosol | - | K75_RS0100530 or WP_002265175.1 | -
fatty-acyl-ACP hydrolase | H2O + Octanoyl-ACP (n-C8:0ACP) -> acyl carrier protein + H+ + octanoate (n-C8:0) | cytosol | 3.1.2.21 | WP_002265175.1 or K75_RS0100530 | -
Acetyl Coenzyme A Acp Transacylase | acyl carrier protein + Acetyl-CoA <-> Acetyl-ACP + CoA | cytosol | 2.3.1.38 | K75_RS0107710 and K75_RS0107685 | -
fatty-acyl-ACP hydrolase | Decanoyl-ACP (n-C10:0ACP) + H2O <-> acyl carrier protein + caprate + H+ | cytosol | - | WP_002265175.1 or K75_RS0100530 | -
Palmitoyl Coenzyme A Hydrolase | clupanodonyl CoA + H2O -> clupanodonic acid + CoA + H+ | cytosol | 3.1.2.2 | WP_002265175.1 or K75_RS0100530 | -
Palmitoyl Coenzyme A Hydrolase | 11Z,14Z,17Z-Eicosatrienoyl Coenzyme A + H2O -> 11,14,17-Eicosatrienoic acid + CoA + H+ | cytosol | 3.1.2.2 | WP_002265175.1 or K75_RS0100530 | -
Palmitoyl Coenzyme A Hydrolase | adrenyl coenzyme A + H2O -> adrenic acid + CoA + H+ | cytosol | 3.1.2.2 | K75_RS0100530 or WP_002265175.1 | -
Palmitoyl-CoA:retinol O-acyltransferase | O2 + Palmitoyl-CoA (n-C16:0CoA) + All-trans-Retinol -> Retinyl Palmitate + CoA + H2O | cytosol | - | pta or K75_RS0104615 | -

Genes: K75_RS0104525, K75_RS0107710, K75_RS0107685, WP_002265175.1, K75_RS0100530, K75_RS0105910, WP_002271043.1, K75_RS0107695, K75_RS0105950, pta, K75_RS0104615